D-Glutamine and D-glutamate metabolism in Faecalitalea cylindroides (metagenomic species pangenome msp_0698)
Subsystem of Gut microbiome atlas model msp_0698, a genome-scale metabolic model of Faecalitalea cylindroides (metagenomic species pangenome msp_0698). It holds 3 reactions.
The model file names no subsystems; reactions are grouped by the subsystem or pathway that their identifiers have in BiGG, VMH, KEGG or MetaCyc, so a group may be only a fragment of its pathway.

- L-Glutamate <-> D-Glutamate in the cytosol. L-Glutamate racemase (EC 5.1.1.3), no gene assigned.
- ATP + D-Glutamate + UDP-N-acetylmuramoyl-L-alanine -> ADP + Phosphate + H+ + UDP-N-acetylmuramoyl-L-alanyl-D-glutamate in the cytosol. UDP-N-acetylmuramoyl-L-alanine:D-glutamate ligase(ADP-forming) (EC 6.3.2.9), no gene assigned.
- ATP + L-Alanine + UDP-MurNAc -> ADP + Phosphate + H+ + UDP-N-acetylmuramoyl-L-alanine in the cytosol. UDP-N-acetylmuramate:L-alanine ligase (ADP-forming) (EC 6.3.2.8), no gene assigned.